1-Acyl-sn-glycero-3-phosphoethanolamine (N-C18:0) metabolism (SMP0683183)

Organism: Veillonella atypica
Category: Metabolite Pathway / Metabolic
Propagated by homology from SMP0653491

Summary
The metabolism of 1-Acyl-sn-glycero-3-phosphoethanolamine compounds represents a tightly coordinated sequence of biosynthetic and degradative processes that connect lipid metabolism with central carbon pathways such as glycolysis. The pathway typically begins with the formation of glycerol 3-phosphate, generated through the NADPH-dependent reduction of dihydroxyacetone phosphate (DHAP) by glycerol-3-phosphate dehydrogenase, linking the lipid pathway to glycolytic intermediates. This glycerol 3-phosphate then serves as a foundational scaffold for phospholipid biosynthesis. In the first acylation step, glycerol-3-phosphate acyltransferase transfers an acyl group from a corresponding acyl-CoA (such as lauroyl-, myristoyl-, or palmitoyl-CoA) to the sn-1 position, producing a lysophosphatidic acid (LysoPA) species. A second acyl chain, typically unsaturated, is added at the sn-2 position by 1-acylglycerol-3-phosphate O-acyltransferase, forming a fully acylated phosphatidic acid (PA). This PA is then activated by CDP-diglyceride synthetase using cytidine triphosphate (CTP) to yield CDP-diacylglycerol (CDP-DG), a key intermediate in the biosynthesis of phospholipids. Through the action of phosphatidylserine synthase, L-serine is incorporated to form phosphatidylserine (PS), which is subsequently decarboxylated by phosphatidylserine decarboxylase to produce phosphatidylethanolamine (PE). This PE can then undergo N-acylation of its ethanolamine headgroup, catalyzed by phospholipase A1, which transfers an additional acyl group (often saturated) from an acyl-CoA to form 1-Acyl-sn-glycero-3-phosphoethanolamine (N-acyl-PE). At this point, the N-acyl-PE molecule may function as a membrane-associated signaling or structural lipid. However, it can also be routed back into central metabolism. Glycerophosphoryl diester phosphodiesterase hydrolyzes the compound to yield 1-acyl-sn-glycerol 3-phosphate, ethanolamine, and a proton. The liberated ethanolamine is further catabolized by ethanolamine ammonia-lyase, which converts it into acetaldehyde and ammonia. Acetaldehyde is then oxidized by acetaldehyde dehydrogenase in the presence of NAD⁺ and Coenzyme A to form acetyl-CoA, a core metabolic intermediate that feeds directly into the TCA cycle or glycolysis via the acetyl-CoA.